# Propanoate metabolism - Francisella tularensis subsp. novicida F6168
KEGG pathway ftd00640
Organism: Francisella tularensis subsp. novicida F6168 (Prokaryotes > Bacteria > other Gammaproteobacteria > Francisella)
Projected from a reference pathway through KEGG orthologs, so not all of it need apply to this organism.
Class: Metabolism > Carbohydrate metabolism

Reactions:
Propanoyl-CoA <=> Propionyladenylate. Propionyladenylate + CoA <=> AMP + Propanoyl-CoA (R00926, EC 6.2.1.1). Catalysed by acetyl-CoA synthetase: acs (AS84_1813).
Propionyladenylate <=> Propanoate. ATP + Propanoate <=> Diphosphate + Propionyladenylate (R01354, EC 6.2.1.1). Catalysed by acetyl-CoA synthetase: acs.
Propanoyl phosphate <=> Propanoyl-CoA. Propanoyl-CoA + Orthophosphate <=> Propanoyl phosphate + CoA (R00921, EC 2.3.1.8). Catalysed by phosphate acetyltransferase: pta (AS84_588).
Enzyme N6-(dihydrolipoyl)lysine => Enzyme N6-(lipoyl)lysine. Enzyme N6-(dihydrolipoyl)lysine + NAD+ <=> Enzyme N6-(lipoyl)lysine + NADH + H+ (R07618, EC 1.8.1.4). Catalysed by dihydrolipoyl dehydrogenase: lpdA (AS84_1013).
Propanoate <=> Propanoyl phosphate. ATP + Propanoate <=> ADP + Propanoyl phosphate (R01353, EC 2.7.2.1). Catalysed by acetate kinase: ackA (AS84_589).
Acetyl-CoA => Malonyl-CoA. ATP + Acetyl-CoA + HCO3- <=> ADP + Orthophosphate + Malonyl-CoA (R00742, EC 6.4.1.2). Catalysed by acetyl-CoA carboxylase, biotin carboxylase subunit: accC (AS84_114); acetyl-CoA carboxylase carboxyl transferase subunit alpha: accA (AS84_994); acetyl-CoA carboxylase carboxyl transferase subunit beta: accD (AS84_435); acetyl-CoA carboxylase biotin carboxyl carrier protein: accB (AS84_115).
Succinate <=> Succinyl-CoA. ATP + Succinate + CoA <=> ADP + Orthophosphate + Succinyl-CoA (R00405, EC 6.2.1.5). Catalysed by succinyl-CoA synthetase alpha subunit: sucD (AS84_84); succinyl-CoA synthetase beta subunit: sucC (AS84_83).
Methylglyoxal => Hydroxyacetone. Methylglyoxal + NADPH + H+ <=> Hydroxyacetone + NADP+ (R02528, EC 1.1.1.-). Catalysed by NADP-dependent alcohol dehydrogenase: AS84_1537.
